Methylglyoxal Metabolism in Escherichia coli str. K-12 substr. MG1655
Subsystem of iJR904 (JBEI/jqmm), a genome-scale metabolic model of Escherichia coli str. K-12 substr. MG1655. It holds 3 reactions and 3 genes.

reaction | equation | compartment | EC | gene rule | PMID
MGSA: methylglyoxal synthase | Dihydroxyacetone phosphate → Methylglyoxal + Phosphate | cytosol | 4.2.3.3 | mgsA [b0963] | -
LGTHL: lactoylglutathione lyase | Reduced glutathione + Methylglyoxal → R S Lactoylglutathione | cytosol | 4.4.1.5 | gloA [b1651] | -
GLYOX: hydroxyacylglutathione hydrolase | H2O + R S Lactoylglutathione → Reduced glutathione + H + D Lactate | cytosol | 3.1.2.6 | gloB [b0212] | -

Genes: gloB, gloA, mgsA